Tyrosine metabolism - Brucella suis ZW043
KEGG pathway bsw00350
Organism: Brucella suis ZW043 (Prokaryotes > Bacteria > Alphaproteobacteria > Brucella)
The steps and any description are KEGG's general ones. This genome's genes are matched to them by orthology.
Class: Metabolism > Amino acid metabolism

Reactions
* L-Tyrosine <=> 3-(4-Hydroxyphenyl)pyruvate. L-Tyrosine + 2-Oxoglutarate <=> 3-(4-Hydroxyphenyl)pyruvate + L-Glutamate (R00734, EC 2.6.1.1, 2.6.1.9). Catalysed by aspartate aminotransferase: IY71_07345; histidinol-phosphate aminotransferase: IY71_03230, IY71_09745.
* 2-Hydroxy-5-carboxymethylmuconate semialdehyde <=> 5-Carboxymethyl-2-hydroxymuconate. 2-Hydroxy-5-carboxymethylmuconate semialdehyde + NAD+ + H2O <=> 5-Carboxymethyl-2-hydroxymuconate + NADH + H+ (R04418, EC 1.2.1.60). Catalysed by 5-carboxymethyl-2-hydroxymuconic-semialdehyde dehydrogenase: IY71_16820.
* 5-Carboxymethyl-2-hydroxymuconate <=> 5-Carboxy-2-oxohept-3-enedioate (R04379, EC 5.3.3.10). Catalysed by 5-carboxymethyl-2-hydroxymuconate isomerase: IY71_16825.
* 3-Fumarylpyruvate => Pyruvate + Fumarate. 3-Fumarylpyruvate + H2O <=> Fumarate + Pyruvate (R01085, EC 3.7.1.20). Catalysed by fumarylpyruvate hydrolase: IY71_00190.
* 2-Hydroxyhepta-2,4-dienedioate => 2,4-Dihydroxyhept-2-enedioate. 2-Hydroxyhepta-2,4-dienedioate + H2O <=> 2,4-Dihydroxyhept-2-enedioate (R06897, EC 4.2.1.-). Catalysed by 2-oxo-hept-3-ene-1,7-dioate hydratase: IY71_16805.
* 2,4-Dihydroxyhept-2-enedioate => Succinate semialdehyde. Succinate semialdehyde + Pyruvate <=> 2,4-Dihydroxyhept-2-enedioate (R01647, EC 4.1.2.52). Catalysed by 4-hydroxy-2-oxoheptanedioate aldolase: IY71_16800, IY71_04220.
* Succinate semialdehyde => Succinate. Succinate semialdehyde + NAD+ + H2O <=> Succinate + NADH + H+ (R00713, EC 1.2.1.16). Catalysed by succinate-semialdehyde dehydrogenase / glutarate-semialdehyde dehydrogenase: IY71_16355, IY71_07765, IY71_13065, gabD (IY71_08100).
* Succinate semialdehyde => Succinate. Succinate semialdehyde + NADP+ + H2O <=> Succinate + NADPH + H+ (R00714, EC 1.2.1.16, 1.2.1.79). Catalysed by succinate-semialdehyde dehydrogenase / glutarate-semialdehyde dehydrogenase: IY71_16355, IY71_07765, IY71_13065, gabD.
* 2-Oxohept-3-enedioate => 2,4-Dihydroxyhept-2-enedioate. 2-Oxohept-3-enedioate + H2O <=> 2,4-Dihydroxyhept-2-enedioate (R04132, EC 4.2.1.-). Catalysed by 2-oxo-hept-3-ene-1,7-dioate hydratase: IY71_16805.
* 3,4-Dihydroxyphenylethyleneglycol <=> 3,4-Dihydroxymandelaldehyde. 3,4-Dihydroxyphenylethyleneglycol + NAD+ <=> 3,4-Dihydroxymandelaldehyde + NADH + H+ (R04880, EC 1.1.1.1). Catalysed by alcohol dehydrogenase: IY71_04250, IY71_14690; alcohol dehydrogenase, propanol-preferring: IY71_01130, IY71_05270.
